Organism: Homo sapiens

Associated metabolites:
PA(22:2(13Z,16Z)/22:5(4Z,7Z,10Z,13Z,19Z)-O(16,17)); PA(22:2(13Z,16Z)/22:5(7Z,10Z,13Z,16Z,19Z)); PA(22:2(13Z,16Z)/22:6(4Z,7Z,10Z,12E,16Z,19Z)-OH(14)); PA(22:2(13Z,16Z)/22:6(4Z,7Z,10Z,13E,15E,19Z)-OH(17)); PA(22:2(13Z,16Z)/22:6(4Z,7Z,10Z,13Z,16Z,19Z)); PA(22:2(13Z,16Z)/22:6(4Z,7Z,11E,13Z,15E,19Z)-2OH(10S,17)); PA(22:2(13Z,16Z)/22:6(4Z,8Z,10Z,13Z,16Z,19Z)-OH(7)); PA(22:2(13Z,16Z)/22:6(5Z,7Z,10Z,13Z,16Z,19Z)-OH(4)); PA(22:2(13Z,16Z)/22:6(5Z,8E,10Z,13Z,15E,19Z)-2OH(7S, 17S)); PA(22:2(13Z,16Z)/24:0); PA(22:2(13Z,16Z)/24:1(15Z)); PA(22:2(13Z,16Z)/5-iso PGF2VI); PA(22:2(13Z,16Z)/6 keto-PGF1alpha); PA(22:2(13Z,16Z)/LTE4); PA(22:2(13Z,16Z)/PGD1); PA(22:2(13Z,16Z)/PGD2); PA(22:2(13Z,16Z)/PGE1); PA(22:2(13Z,16Z)/PGE2); PA(22:2(13Z,16Z)/PGF1alpha); PA(22:2(13Z,16Z)/PGF2alpha); PA(22:2(13Z,16Z)/PGJ2); PA(22:2(13Z,16Z)/TXB2); PA(22:4(7Z,10Z,13Z,16Z)/14:0); PA(22:4(7Z,10Z,13Z,16Z)/14:1(9Z)); PA(22:4(7Z,10Z,13Z,16Z)/15:0); PA(22:4(7Z,10Z,13Z,16Z)/16:0); PA(22:4(7Z,10Z,13Z,16Z)/16:1(9Z)); PA(22:4(7Z,10Z,13Z,16Z)/18:0); PA(22:4(7Z,10Z,13Z,16Z)/18:1(11Z)); PA(22:4(7Z,10Z,13Z,16Z)/18:1(12Z)-2OH(9,10)); PA(22:4(7Z,10Z,13Z,16Z)/18:1(12Z)-O(9S,10R)); PA(22:4(7Z,10Z,13Z,16Z)/18:1(9Z)); PA(22:4(7Z,10Z,13Z,16Z)/18:1(9Z)-O(12,13)); PA(22:4(7Z,10Z,13Z,16Z)/18:2(10E,12Z)+=O(9)); PA(22:4(7Z,10Z,13Z,16Z)/18:2(9Z,11E)+=O(13)); PA(22:4(7Z,10Z,13Z,16Z)/18:2(9Z,12Z)); PA(22:4(7Z,10Z,13Z,16Z)/18:3(10,12,15)-OH(9)); PA(22:4(7Z,10Z,13Z,16Z)/18:3(6Z,9Z,12Z)); PA(22:4(7Z,10Z,13Z,16Z)/18:3(9,11,15)-OH(13)); PA(22:4(7Z,10Z,13Z,16Z)/18:3(9Z,12Z,15Z)); PA(22:4(7Z,10Z,13Z,16Z)/18:4(6Z,9Z,12Z,15Z)); PA(22:4(7Z,10Z,13Z,16Z)/20:0); PA(22:4(7Z,10Z,13Z,16Z)/20:1(11Z)); PA(22:4(7Z,10Z,13Z,16Z)/20:2(11Z,14Z)); PA(22:4(7Z,10Z,13Z,16Z)/20:3(5Z,11Z,14Z)-O(8,9)); PA(22:4(7Z,10Z,13Z,16Z)/20:3(5Z,8Z,11Z)); PA(22:4(7Z,10Z,13Z,16Z)/20:3(5Z,8Z,11Z)-O(14R,15S)); PA(22:4(7Z,10Z,13Z,16Z)/20:3(5Z,8Z,14Z)-O(11S,12R)); PA(22:4(7Z,10Z,13Z,16Z)/20:3(6,8,11)-OH(5)); PA(22:4(7Z,10Z,13Z,16Z)/20:3(8Z,11Z,14Z)); PA(22:4(7Z,10Z,13Z,16Z)/20:3(8Z,11Z,14Z)-2OH(5,6)); PA(22:4(7Z,10Z,13Z,16Z)/20:3(8Z,11Z,14Z)-O(5,6)); PA(22:4(7Z,10Z,13Z,16Z)/20:4(5E,8Z,12Z,14Z)-OH(11R)); PA(22:4(7Z,10Z,13Z,16Z)/20:4(5Z,7E,11Z,14Z)-OH(9)); PA(22:4(7Z,10Z,13Z,16Z)/20:4(5Z,8Z,10E,14Z)-OH(12S)); PA(22:4(7Z,10Z,13Z,16Z)/20:4(5Z,8Z,11Z,13E)+=O(15)); PA(22:4(7Z,10Z,13Z,16Z)/20:4(5Z,8Z,11Z,13E)-OH(15S)); PA(22:4(7Z,10Z,13Z,16Z)/20:4(5Z,8Z,11Z,14Z)); PA(22:4(7Z,10Z,13Z,16Z)/20:4(5Z,8Z,11Z,14Z)-OH(16R)); PA(22:4(7Z,10Z,13Z,16Z)/20:4(5Z,8Z,11Z,14Z)-OH(17)); PA(22:4(7Z,10Z,13Z,16Z)/20:4(5Z,8Z,11Z,14Z)-OH(18R)); PA(22:4(7Z,10Z,13Z,16Z)/20:4(5Z,8Z,11Z,14Z)-OH(19S)); PA(22:4(7Z,10Z,13Z,16Z)/20:4(5Z,8Z,11Z,14Z)-OH(20)); PA(22:4(7Z,10Z,13Z,16Z)/20:4(6E,8Z,11Z,13E)-2OH(5S,15S)); PA(22:4(7Z,10Z,13Z,16Z)/20:4(6E,8Z,11Z,14Z)+=O(5)); PA(22:4(7Z,10Z,13Z,16Z)/20:4(6E,8Z,11Z,14Z)-OH(5S)); PA(22:4(7Z,10Z,13Z,16Z)/20:4(6Z,8E,10E,14Z)-2OH(5S,12R)); PA(22:4(7Z,10Z,13Z,16Z)/20:4(7E,9E,11Z,13E)-3OH(5S,6R,15S)); PA(22:4(7Z,10Z,13Z,16Z)/20:4(8Z,11Z,14Z,17Z)); PA(22:4(7Z,10Z,13Z,16Z)/20:4(8Z,11Z,14Z,17Z)-2OH(5S,6R)); PA(22:4(7Z,10Z,13Z,16Z)/20:5(5Z,8Z,10E,14Z,17Z)-OH(12)); PA(22:4(7Z,10Z,13Z,16Z)/20:5(5Z,8Z,11Z,14Z,16E)-OH(18)); PA(22:4(7Z,10Z,13Z,16Z)/20:5(5Z,8Z,11Z,14Z,16E)-OH(18R)); PA(22:4(7Z,10Z,13Z,16Z)/20:5(5Z,8Z,11Z,14Z,17Z)); PA(22:4(7Z,10Z,13Z,16Z)/20:5(6E,8Z,11Z,14Z,17Z)-OH(5)); PA(22:4(7Z,10Z,13Z,16Z)/20:5(7Z,9Z,11E,13E,17Z)-3OH(5,6,15)); PA(22:4(7Z,10Z,13Z,16Z)/22:0); PA(22:4(7Z,10Z,13Z,16Z)/22:1(13Z)); PA(22:4(7Z,10Z,13Z,16Z)/22:2(13Z,16Z)); PA(22:4(7Z,10Z,13Z,16Z)/22:4(7Z,10Z,13Z,16Z)); PA(22:4(7Z,10Z,13Z,16Z)/22:5(4Z,7Z,10Z,13Z,16Z)); PA(22:4(7Z,10Z,13Z,16Z)/22:5(4Z,7Z,10Z,13Z,19Z)-O(16,17)); PA(22:4(7Z,10Z,13Z,16Z)/22:5(7Z,10Z,13Z,16Z,19Z)); PA(22:4(7Z,10Z,13Z,16Z)/22:6(4Z,7Z,10Z,12E,16Z,19Z)-OH(14)); PA(22:4(7Z,10Z,13Z,16Z)/22:6(4Z,7Z,10Z,13E,15E,19Z)-OH(17)); PA(22:4(7Z,10Z,13Z,16Z)/22:6(4Z,7Z,10Z,13Z,16Z,19Z)); PA(22:4(7Z,10Z,13Z,16Z)/22:6(4Z,7Z,11E,13Z,15E,19Z)-2OH(10S,17)); PA(22:4(7Z,10Z,13Z,16Z)/22:6(4Z,8Z,10Z,13Z,16Z,19Z)-OH(7)); PA(22:4(7Z,10Z,13Z,16Z)/22:6(5Z,7Z,10Z,13Z,16Z,19Z)-OH(4)); PA(22:4(7Z,10Z,13Z,16Z)/22:6(5Z,8E,10Z,13Z,15E,19Z)-2OH(7S, 17S)); PA(22:4(7Z,10Z,13Z,16Z)/24:0); PA(22:4(7Z,10Z,13Z,16Z)/24:1(15Z)); PA(22:4(7Z,10Z,13Z,16Z)/5-iso PGF2VI); PA(22:4(7Z,10Z,13Z,16Z)/6 keto-PGF1alpha); PA(22:4(7Z,10Z,13Z,16Z)/LTE4); PA(22:4(7Z,10Z,13Z,16Z)/PGD1); PA(22:4(7Z,10Z,13Z,16Z)/PGD2); PA(22:4(7Z,10Z,13Z,16Z)/PGE1); PA(22:4(7Z,10Z,13Z,16Z)/PGE2); PA(22:4(7Z,10Z,13Z,16Z)/PGF1alpha); PA(22:4(7Z,10Z,13Z,16Z)/PGF2alpha); PA(22:4(7Z,10Z,13Z,16Z)/PGJ2); PA(22:4(7Z,10Z,13Z,16Z)/TXB2); PA(22:5(4Z,7Z,10Z,13Z,16Z)/14:0); PA(22:5(4Z,7Z,10Z,13Z,16Z)/14:1(9Z)); PA(22:5(4Z,7Z,10Z,13Z,16Z)/15:0); PA(22:5(4Z,7Z,10Z,13Z,16Z)/16:0); PA(22:5(4Z,7Z,10Z,13Z,16Z)/16:1(9Z)); PA(22:5(4Z,7Z,10Z,13Z,16Z)/18:0); PA(22:5(4Z,7Z,10Z,13Z,16Z)/18:1(11Z)); PA(22:5(4Z,7Z,10Z,13Z,16Z)/18:1(12Z)-2OH(9,10)); PA(22:5(4Z,7Z,10Z,13Z,16Z)/18:1(12Z)-O(9S,10R)); PA(22:5(4Z,7Z,10Z,13Z,16Z)/18:1(9Z)); PA(22:5(4Z,7Z,10Z,13Z,16Z)/18:1(9Z)-O(12,13)); PA(22:5(4Z,7Z,10Z,13Z,16Z)/18:2(10E,12Z)+=O(9)); PA(22:5(4Z,7Z,10Z,13Z,16Z)/18:2(9Z,11E)+=O(13)); PA(22:5(4Z,7Z,10Z,13Z,16Z)/18:2(9Z,12Z)); PA(22:5(4Z,7Z,10Z,13Z,16Z)/18:3(10,12,15)-OH(9)); PA(22:5(4Z,7Z,10Z,13Z,16Z)/18:3(6Z,9Z,12Z)); PA(22:5(4Z,7Z,10Z,13Z,16Z)/18:3(9,11,15)-OH(13)); PA(22:5(4Z,7Z,10Z,13Z,16Z)/18:3(9Z,12Z,15Z)); PA(22:5(4Z,7Z,10Z,13Z,16Z)/18:4(6Z,9Z,12Z,15Z)); PA(22:5(4Z,7Z,10Z,13Z,16Z)/20:0); PA(22:5(4Z,7Z,10Z,13Z,16Z)/20:1(11Z)); PA(22:5(4Z,7Z,10Z,13Z,16Z)/20:2(11Z,14Z)); PA(22:5(4Z,7Z,10Z,13Z,16Z)/20:3(5Z,11Z,14Z)-O(8,9)); PA(22:5(4Z,7Z,10Z,13Z,16Z)/20:3(5Z,8Z,11Z)); PA(22:5(4Z,7Z,10Z,13Z,16Z)/20:3(5Z,8Z,11Z)-O(14R,15S)); PA(22:5(4Z,7Z,10Z,13Z,16Z)/20:3(5Z,8Z,14Z)-O(11S,12R)); PA(22:5(4Z,7Z,10Z,13Z,16Z)/20:3(6,8,11)-OH(5)); PA(22:5(4Z,7Z,10Z,13Z,16Z)/20:3(8Z,11Z,14Z)); PA(22:5(4Z,7Z,10Z,13Z,16Z)/20:3(8Z,11Z,14Z)-2OH(5,6)); PA(22:5(4Z,7Z,10Z,13Z,16Z)/20:3(8Z,11Z,14Z)-O(5,6)); PA(22:5(4Z,7Z,10Z,13Z,16Z)/20:4(5E,8Z,12Z,14Z)-OH(11R)); PA(22:5(4Z,7Z,10Z,13Z,16Z)/20:4(5Z,7E,11Z,14Z)-OH(9)); PA(22:5(4Z,7Z,10Z,13Z,16Z)/20:4(5Z,8Z,10E,14Z)-OH(12S)); PA(22:5(4Z,7Z,10Z,13Z,16Z)/20:4(5Z,8Z,11Z,13E)+=O(15)); PA(22:5(4Z,7Z,10Z,13Z,16Z)/20:4(5Z,8Z,11Z,13E)-OH(15S)); PA(22:5(4Z,7Z,10Z,13Z,16Z)/20:4(5Z,8Z,11Z,14Z)); PA(22:5(4Z,7Z,10Z,13Z,16Z)/20:4(5Z,8Z,11Z,14Z)-OH(16R)); PA(22:5(4Z,7Z,10Z,13Z,16Z)/20:4(5Z,8Z,11Z,14Z)-OH(18R)); PA(22:5(4Z,7Z,10Z,13Z,16Z)/20:4(5Z,8Z,11Z,14Z)-OH(19S)); PA(22:5(4Z,7Z,10Z,13Z,16Z)/20:4(5Z,8Z,11Z,14Z)-OH(20)); PA(22:5(4Z,7Z,10Z,13Z,16Z)/20:4(6E,8Z,11Z,13E)-2OH(5S,15S)); PA(22:5(4Z,7Z,10Z,13Z,16Z)/20:4(6E,8Z,11Z,14Z)+=O(5)); PA(22:5(4Z,7Z,10Z,13Z,16Z)/20:4(6E,8Z,11Z,14Z)-OH(5S)); PA(22:5(4Z,7Z,10Z,13Z,16Z)/20:4(6Z,8E,10E,14Z)-2OH(5S,12R)); PA(22:5(4Z,7Z,10Z,13Z,16Z)/20:4(7E,9E,11Z,13E)-3OH(5S,6R,15S)); PA(22:5(4Z,7Z,10Z,13Z,16Z)/20:4(8Z,11Z,14Z,17Z)); PA(22:5(4Z,7Z,10Z,13Z,16Z)/20:4(8Z,11Z,14Z,17Z)-2OH(5S,6R)); PA(22:5(4Z,7Z,10Z,13Z,16Z)/20:5(5Z,8Z,10E,14Z,17Z)-OH(12)); PA(22:5(4Z,7Z,10Z,13Z,16Z)/20:5(5Z,8Z,11Z,14Z,16E)-OH(18)); PA(22:5(4Z,7Z,10Z,13Z,16Z)/20:5(5Z,8Z,11Z,14Z,16E)-OH(18R)); PA(22:5(4Z,7Z,10Z,13Z,16Z)/20:5(5Z,8Z,11Z,14Z,17Z)); PA(22:5(4Z,7Z,10Z,13Z,16Z)/20:5(6E,8Z,11Z,14Z,17Z)-OH(5)); PA(22:5(4Z,7Z,10Z,13Z,16Z)/20:5(7Z,9Z,11E,13E,17Z)-3OH(5,6,15)); PA(22:5(4Z,7Z,10Z,13Z,16Z)/22:0); PA(22:5(4Z,7Z,10Z,13Z,16Z)/22:1(13Z)); PA(22:5(4Z,7Z,10Z,13Z,16Z)/22:2(13Z,16Z)); PA(22:5(4Z,7Z,10Z,13Z,16Z)/22:4(7Z,10Z,13Z,16Z)); PA(22:5(4Z,7Z,10Z,13Z,16Z)/22:5(4Z,7Z,10Z,13Z,16Z)); PA(22:5(4Z,7Z,10Z,13Z,16Z)/22:5(4Z,7Z,10Z,13Z,19Z)-O(16,17)); PA(22:5(4Z,7Z,10Z,13Z,16Z)/22:5(7Z,10Z,13Z,16Z,19Z)); PA(22:5(4Z,7Z,10Z,13Z,16Z)/22:6(4Z,7Z,10Z,12E,16Z,19Z)-OH(14)); PA(22:5(4Z,7Z,10Z,13Z,16Z)/22:6(4Z,7Z,10Z,13E,15E,19Z)-OH(17)); PA(22:5(4Z,7Z,10Z,13Z,16Z)/22:6(4Z,7Z,10Z,13Z,16Z,19Z)); PA(22:5(4Z,7Z,10Z,13Z,16Z)/22:6(4Z,7Z,11E,13Z,15E,19Z)-2OH(10S,17)); PA(22:5(4Z,7Z,10Z,13Z,16Z)/22:6(4Z,8Z,10Z,13Z,16Z,19Z)-OH(7)); PA(22:5(4Z,7Z,10Z,13Z,16Z)/22:6(5Z,7Z,10Z,13Z,16Z,19Z)-OH(4)); PA(22:5(4Z,7Z,10Z,13Z,16Z)/22:6(5Z,8E,10Z,13Z,15E,19Z)-2OH(7S, 17S)); PA(22:5(4Z,7Z,10Z,13Z,16Z)/24:0); PA(22:5(4Z,7Z,10Z,13Z,16Z)/24:1(15Z)); PA(22:5(4Z,7Z,10Z,13Z,16Z)/5-iso PGF2VI); PA(22:5(4Z,7Z,10Z,13Z,16Z)/6 keto-PGF1alpha); PA(22:5(4Z,7Z,10Z,13Z,16Z)/LTE4); PA(22:5(4Z,7Z,10Z,13Z,16Z)/PGD1); PA(22:5(4Z,7Z,10Z,13Z,16Z)/PGD2); PA(22:5(4Z,7Z,10Z,13Z,16Z)/PGE1); PA(22:5(4Z,7Z,10Z,13Z,16Z)/PGE2); PA(22:5(4Z,7Z,10Z,13Z,16Z)/PGF1alpha); PA(22:5(4Z,7Z,10Z,13Z,16Z)/PGF2alpha); PA(22:5(4Z,7Z,10Z,13Z,16Z)/PGJ2); PA(22:5(4Z,7Z,10Z,13Z,16Z)/TXB2); PA(22:5(4Z,7Z,10Z,13Z,19Z)-O(16,17)/10:0); PA(22:5(4Z,7Z,10Z,13Z,19Z)-O(16,17)/12:0); PA(22:5(4Z,7Z,10Z,13Z,19Z)-O(16,17)/13:0); PA(22:5(4Z,7Z,10Z,13Z,19Z)-O(16,17)/14:0); PA(22:5(4Z,7Z,10Z,13Z,19Z)-O(16,17)/14:1(9Z)); PA(22:5(4Z,7Z,10Z,13Z,19Z)-O(16,17)/15:0); PA(22:5(4Z,7Z,10Z,13Z,19Z)-O(16,17)/16:0); PA(22:5(4Z,7Z,10Z,13Z,19Z)-O(16,17)/16:1(9Z)); PA(22:5(4Z,7Z,10Z,13Z,19Z)-O(16,17)/17:0); PA(22:5(4Z,7Z,10Z,13Z,19Z)-O(16,17)/18:0); PA(22:5(4Z,7Z,10Z,13Z,19Z)-O(16,17)/18:1(11Z)); PA(22:5(4Z,7Z,10Z,13Z,19Z)-O(16,17)/18:1(9Z)); PA(22:5(4Z,7Z,10Z,13Z,19Z)-O(16,17)/18:2(9Z,11Z)); PA(22:5(4Z,7Z,10Z,13Z,19Z)-O(16,17)/18:2(9Z,12Z)); PA(22:5(4Z,7Z,10Z,13Z,19Z)-O(16,17)/18:3(6Z,9Z,12Z)); PA(22:5(4Z,7Z,10Z,13Z,19Z)-O(16,17)/18:3(9Z,12Z,15Z)); PA(22:5(4Z,7Z,10Z,13Z,19Z)-O(16,17)/18:4(6Z,9Z,12Z,15Z)); PA(22:5(4Z,7Z,10Z,13Z,19Z)-O(16,17)/19:0); PA(22:5(4Z,7Z,10Z,13Z,19Z)-O(16,17)/19:2(10Z,13Z)); PA(22:5(4Z,7Z,10Z,13Z,19Z)-O(16,17)/20:0); PA(22:5(4Z,7Z,10Z,13Z,19Z)-O(16,17)/20:1(11Z)); PA(22:5(4Z,7Z,10Z,13Z,19Z)-O(16,17)/20:2(11Z,14Z)); PA(22:5(4Z,7Z,10Z,13Z,19Z)-O(16,17)/20:3(5Z,8Z,11Z)); PA(22:5(4Z,7Z,10Z,13Z,19Z)-O(16,17)/20:3(8Z,11Z,14Z)); PA(22:5(4Z,7Z,10Z,13Z,19Z)-O(16,17)/20:4(5Z,8Z,11Z,14Z)); PA(22:5(4Z,7Z,10Z,13Z,19Z)-O(16,17)/20:4(8Z,11Z,14Z,17Z)); PA(22:5(4Z,7Z,10Z,13Z,19Z)-O(16,17)/20:5(5Z,8Z,11Z,14Z,17Z)); PA(22:5(4Z,7Z,10Z,13Z,19Z)-O(16,17)/21:0); PA(22:5(4Z,7Z,10Z,13Z,19Z)-O(16,17)/22:0); PA(22:5(4Z,7Z,10Z,13Z,19Z)-O(16,17)/22:1(13Z)); PA(22:5(4Z,7Z,10Z,13Z,19Z)-O(16,17)/22:2(13Z,16Z)); PA(22:5(4Z,7Z,10Z,13Z,19Z)-O(16,17)/22:4(7Z,10Z,13Z,16Z)); PA(22:5(4Z,7Z,10Z,13Z,19Z)-O(16,17)/22:5(4Z,7Z,10Z,13Z,16Z)); PA(22:5(4Z,7Z,10Z,13Z,19Z)-O(16,17)/22:5(7Z,10Z,13Z,16Z,19Z)); PA(22:5(4Z,7Z,10Z,13Z,19Z)-O(16,17)/22:6(4Z,7Z,10Z,13Z,16Z,19Z)); PA(22:5(4Z,7Z,10Z,13Z,19Z)-O(16,17)/24:0); PA(22:5(4Z,7Z,10Z,13Z,19Z)-O(16,17)/24:1(15Z)); PA(22:5(4Z,7Z,10Z,13Z,19Z)-O(16,17)/2:0); PA(22:5(4Z,7Z,10Z,13Z,19Z)-O(16,17)/8:0); PA(22:5(4Z,7Z,10Z,13Z,19Z)-O(16,17)/a-13:0); PA(22:5(4Z,7Z,10Z,13Z,19Z)-O(16,17)/a-15:0); PA(22:5(4Z,7Z,10Z,13Z,19Z)-O(16,17)/a-17:0); PA(22:5(4Z,7Z,10Z,13Z,19Z)-O(16,17)/a-21:0); PA(22:5(4Z,7Z,10Z,13Z,19Z)-O(16,17)/a-25:0); PA(22:5(4Z,7Z,10Z,13Z,19Z)-O(16,17)/i-12:0); PA(22:5(4Z,7Z,10Z,13Z,19Z)-O(16,17)/i-13:0); PA(22:5(4Z,7Z,10Z,13Z,19Z)-O(16,17)/i-14:0); PA(22:5(4Z,7Z,10Z,13Z,19Z)-O(16,17)/i-15:0); PA(22:5(4Z,7Z,10Z,13Z,19Z)-O(16,17)/i-16:0); PA(22:5(4Z,7Z,10Z,13Z,19Z)-O(16,17)/i-17:0); PA(22:5(4Z,7Z,10Z,13Z,19Z)-O(16,17)/i-18:0); PA(22:5(4Z,7Z,10Z,13Z,19Z)-O(16,17)/i-19:0); PA(22:5(4Z,7Z,10Z,13Z,19Z)-O(16,17)/i-20:0); PA(22:5(4Z,7Z,10Z,13Z,19Z)-O(16,17)/i-21:0); PA(22:5(4Z,7Z,10Z,13Z,19Z)-O(16,17)/i-22:0); PA(22:5(4Z,7Z,10Z,13Z,19Z)-O(16,17)/i-24:0); PA(22:5(4Z,7Z,10Z,13Z,19Z)-O(16,17)/P-16:0); PA(22:5(7Z,10Z,13Z,16Z,19Z)/14:0); PA(22:5(7Z,10Z,13Z,16Z,19Z)/14:1(9Z)); PA(22:5(7Z,10Z,13Z,16Z,19Z)/15:0); PA(22:5(7Z,10Z,13Z,16Z,19Z)/16:0); PA(22:5(7Z,10Z,13Z,16Z,19Z)/16:1(9Z)); PA(22:5(7Z,10Z,13Z,16Z,19Z)/18:0); PA(22:5(7Z,10Z,13Z,16Z,19Z)/18:1(11Z)); PA(22:5(7Z,10Z,13Z,16Z,19Z)/18:1(12Z)-2OH(9,10)); PA(22:5(7Z,10Z,13Z,16Z,19Z)/18:1(12Z)-O(9S,10R)); PA(22:5(7Z,10Z,13Z,16Z,19Z)/18:1(9Z)); PA(22:5(7Z,10Z,13Z,16Z,19Z)/18:1(9Z)-O(12,13)); PA(22:5(7Z,10Z,13Z,16Z,19Z)/18:2(10E,12Z)+=O(9)); PA(22:5(7Z,10Z,13Z,16Z,19Z)/18:2(9Z,11E)+=O(13)); PA(22:5(7Z,10Z,13Z,16Z,19Z)/18:2(9Z,12Z)); PA(22:5(7Z,10Z,13Z,16Z,19Z)/18:3(10,12,15)-OH(9)); PA(22:5(7Z,10Z,13Z,16Z,19Z)/18:3(6Z,9Z,12Z)); PA(22:5(7Z,10Z,13Z,16Z,19Z)/18:3(9,11,15)-OH(13)); PA(22:5(7Z,10Z,13Z,16Z,19Z)/18:3(9Z,12Z,15Z)); PA(22:5(7Z,10Z,13Z,16Z,19Z)/18:4(6Z,9Z,12Z,15Z)); PA(22:5(7Z,10Z,13Z,16Z,19Z)/20:0); PA(22:5(7Z,10Z,13Z,16Z,19Z)/20:1(11Z)); PA(22:5(7Z,10Z,13Z,16Z,19Z)/20:2(11Z,14Z)); PA(22:5(7Z,10Z,13Z,16Z,19Z)/20:3(5Z,11Z,14Z)-O(8,9)); PA(22:5(7Z,10Z,13Z,16Z,19Z)/20:3(5Z,8Z,11Z)); PA(22:5(7Z,10Z,13Z,16Z,19Z)/20:3(5Z,8Z,11Z)-O(14R,15S)); PA(22:5(7Z,10Z,13Z,16Z,19Z)/20:3(5Z,8Z,14Z)-O(11S,12R)); PA(22:5(7Z,10Z,13Z,16Z,19Z)/20:3(6,8,11)-OH(5)); PA(22:5(7Z,10Z,13Z,16Z,19Z)/20:3(8Z,11Z,14Z)); PA(22:5(7Z,10Z,13Z,16Z,19Z)/20:3(8Z,11Z,14Z)-2OH(5,6)); PA(22:5(7Z,10Z,13Z,16Z,19Z)/20:3(8Z,11Z,14Z)-O(5,6)); PA(22:5(7Z,10Z,13Z,16Z,19Z)/20:4(5E,8Z,12Z,14Z)-OH(11R)); PA(22:5(7Z,10Z,13Z,16Z,19Z)/20:4(5Z,7E,11Z,14Z)-OH(9)); PA(22:5(7Z,10Z,13Z,16Z,19Z)/20:4(5Z,8Z,10E,14Z)-OH(12S)); PA(22:5(7Z,10Z,13Z,16Z,19Z)/20:4(5Z,8Z,11Z,13E)+=O(15)); PA(22:5(7Z,10Z,13Z,16Z,19Z)/20:4(5Z,8Z,11Z,13E)-OH(15S)); PA(22:5(7Z,10Z,13Z,16Z,19Z)/20:4(5Z,8Z,11Z,14Z)); PA(22:5(7Z,10Z,13Z,16Z,19Z)/20:4(5Z,8Z,11Z,14Z)-OH(16R)); PA(22:5(7Z,10Z,13Z,16Z,19Z)/20:4(5Z,8Z,11Z,14Z)-OH(17)); PA(22:5(7Z,10Z,13Z,16Z,19Z)/20:4(5Z,8Z,11Z,14Z)-OH(18R)); PA(22:5(7Z,10Z,13Z,16Z,19Z)/20:4(5Z,8Z,11Z,14Z)-OH(19S)); PA(22:5(7Z,10Z,13Z,16Z,19Z)/20:4(5Z,8Z,11Z,14Z)-OH(20)); PA(22:5(7Z,10Z,13Z,16Z,19Z)/20:4(6E,8Z,11Z,13E)-2OH(5S,15S)); PA(22:5(7Z,10Z,13Z,16Z,19Z)/20:4(6E,8Z,11Z,14Z)+=O(5)); PA(22:5(7Z,10Z,13Z,16Z,19Z)/20:4(6E,8Z,11Z,14Z)-OH(5S)); PA(22:5(7Z,10Z,13Z,16Z,19Z)/20:4(6Z,8E,10E,14Z)-2OH(5S,12R)); PA(22:5(7Z,10Z,13Z,16Z,19Z)/20:4(7E,9E,11Z,13E)-3OH(5S,6R,15S)); PA(22:5(7Z,10Z,13Z,16Z,19Z)/20:4(8Z,11Z,14Z,17Z)); PA(22:5(7Z,10Z,13Z,16Z,19Z)/20:4(8Z,11Z,14Z,17Z)-2OH(5S,6R)); PA(22:5(7Z,10Z,13Z,16Z,19Z)/20:5(5Z,8Z,10E,14Z,17Z)-OH(12)); PA(22:5(7Z,10Z,13Z,16Z,19Z)/20:5(5Z,8Z,11Z,14Z,16E)-OH(18)); PA(22:5(7Z,10Z,13Z,16Z,19Z)/20:5(5Z,8Z,11Z,14Z,16E)-OH(18R)); PA(22:5(7Z,10Z,13Z,16Z,19Z)/20:5(5Z,8Z,11Z,14Z,17Z)); PA(22:5(7Z,10Z,13Z,16Z,19Z)/20:5(6E,8Z,11Z,14Z,17Z)-OH(5)); PA(22:5(7Z,10Z,13Z,16Z,19Z)/20:5(7Z,9Z,11E,13E,17Z)-3OH(5,6,15)); PA(22:5(7Z,10Z,13Z,16Z,19Z)/22:0); PA(22:5(7Z,10Z,13Z,16Z,19Z)/22:1(13Z)); PA(22:5(7Z,10Z,13Z,16Z,19Z)/22:2(13Z,16Z)); PA(22:5(7Z,10Z,13Z,16Z,19Z)/22:4(7Z,10Z,13Z,16Z)); PA(22:5(7Z,10Z,13Z,16Z,19Z)/22:5(4Z,7Z,10Z,13Z,16Z)); PA(22:5(7Z,10Z,13Z,16Z,19Z)/22:5(4Z,7Z,10Z,13Z,19Z)-O(16,17)); PA(22:5(7Z,10Z,13Z,16Z,19Z)/22:5(7Z,10Z,13Z,16Z,19Z)); PA(22:5(7Z,10Z,13Z,16Z,19Z)/22:6(4Z,7Z,10Z,12E,16Z,19Z)-OH(14)); PA(22:5(7Z,10Z,13Z,16Z,19Z)/22:6(4Z,7Z,10Z,13E,15E,19Z)-OH(17)); PA(22:5(7Z,10Z,13Z,16Z,19Z)/22:6(4Z,7Z,10Z,13Z,16Z,19Z)); PA(22:5(7Z,10Z,13Z,16Z,19Z)/22:6(4Z,7Z,11E,13Z,15E,19Z)-2OH(10S,17)); PA(22:5(7Z,10Z,13Z,16Z,19Z)/22:6(4Z,8Z,10Z,13Z,16Z,19Z)-OH(7)); PA(22:5(7Z,10Z,13Z,16Z,19Z)/22:6(5Z,7Z,10Z,13Z,16Z,19Z)-OH(4)); PA(22:5(7Z,10Z,13Z,16Z,19Z)/22:6(5Z,8E,10Z,13Z,15E,19Z)-2OH(7S, 17S)); PA(22:5(7Z,10Z,13Z,16Z,19Z)/24:0); PA(22:5(7Z,10Z,13Z,16Z,19Z)/24:1(15Z)); PA(22:5(7Z,10Z,13Z,16Z,19Z)/5-iso PGF2VI); PA(22:5(7Z,10Z,13Z,16Z,19Z)/6 keto-PGF1alpha); PA(22:5(7Z,10Z,13Z,16Z,19Z)/LTE4); PA(22:5(7Z,10Z,13Z,16Z,19Z)/PGD1); PA(22:5(7Z,10Z,13Z,16Z,19Z)/PGD2); PA(22:5(7Z,10Z,13Z,16Z,19Z)/PGE1); PA(22:5(7Z,10Z,13Z,16Z,19Z)/PGE2); PA(22:5(7Z,10Z,13Z,16Z,19Z)/PGF1alpha); PA(22:5(7Z,10Z,13Z,16Z,19Z)/PGF2alpha); PA(22:5(7Z,10Z,13Z,16Z,19Z)/PGJ2); PA(22:5(7Z,10Z,13Z,16Z,19Z)/TXB2); PA(22:6(4Z,7Z,10Z,12E,16Z,19Z)-OH(14)/10:0); PA(22:6(4Z,7Z,10Z,12E,16Z,19Z)-OH(14)/12:0); PA(22:6(4Z,7Z,10Z,12E,16Z,19Z)-OH(14)/13:0); PA(22:6(4Z,7Z,10Z,12E,16Z,19Z)-OH(14)/14:0); PA(22:6(4Z,7Z,10Z,12E,16Z,19Z)-OH(14)/14:1(9Z)); PA(22:6(4Z,7Z,10Z,12E,16Z,19Z)-OH(14)/15:0); PA(22:6(4Z,7Z,10Z,12E,16Z,19Z)-OH(14)/16:0); PA(22:6(4Z,7Z,10Z,12E,16Z,19Z)-OH(14)/16:1(9Z)); PA(22:6(4Z,7Z,10Z,12E,16Z,19Z)-OH(14)/17:0); PA(22:6(4Z,7Z,10Z,12E,16Z,19Z)-OH(14)/18:0); PA(22:6(4Z,7Z,10Z,12E,16Z,19Z)-OH(14)/18:1(11Z)); PA(22:6(4Z,7Z,10Z,12E,16Z,19Z)-OH(14)/18:1(9Z)); PA(22:6(4Z,7Z,10Z,12E,16Z,19Z)-OH(14)/18:2(9Z,11Z)); PA(22:6(4Z,7Z,10Z,12E,16Z,19Z)-OH(14)/18:2(9Z,12Z)); PA(22:6(4Z,7Z,10Z,12E,16Z,19Z)-OH(14)/18:3(6Z,9Z,12Z)); PA(22:6(4Z,7Z,10Z,12E,16Z,19Z)-OH(14)/18:3(9Z,12Z,15Z)); PA(22:6(4Z,7Z,10Z,12E,16Z,19Z)-OH(14)/18:4(6Z,9Z,12Z,15Z)); PA(22:6(4Z,7Z,10Z,12E,16Z,19Z)-OH(14)/19:0); PA(22:6(4Z,7Z,10Z,12E,16Z,19Z)-OH(14)/19:2(10Z,13Z)); PA(22:6(4Z,7Z,10Z,12E,16Z,19Z)-OH(14)/20:0); PA(22:6(4Z,7Z,10Z,12E,16Z,19Z)-OH(14)/20:1(11Z)); PA(22:6(4Z,7Z,10Z,12E,16Z,19Z)-OH(14)/20:3(5Z,8Z,11Z)); PA(22:6(4Z,7Z,10Z,12E,16Z,19Z)-OH(14)/20:3(8Z,11Z,14Z)); PA(22:6(4Z,7Z,10Z,12E,16Z,19Z)-OH(14)/20:4(5Z,8Z,11Z,14Z)); PA(22:6(4Z,7Z,10Z,12E,16Z,19Z)-OH(14)/20:4(8Z,11Z,14Z,17Z)); PA(22:6(4Z,7Z,10Z,12E,16Z,19Z)-OH(14)/20:5(5Z,8Z,11Z,14Z,17Z)); PA(22:6(4Z,7Z,10Z,12E,16Z,19Z)-OH(14)/21:0); PA(22:6(4Z,7Z,10Z,12E,16Z,19Z)-OH(14)/22:0); PA(22:6(4Z,7Z,10Z,12E,16Z,19Z)-OH(14)/22:1(13Z)); PA(22:6(4Z,7Z,10Z,12E,16Z,19Z)-OH(14)/22:2(13Z,16Z)); PA(22:6(4Z,7Z,10Z,12E,16Z,19Z)-OH(14)/22:4(7Z,10Z,13Z,16Z)); PA(22:6(4Z,7Z,10Z,12E,16Z,19Z)-OH(14)/22:5(4Z,7Z,10Z,13Z,16Z)); PA(22:6(4Z,7Z,10Z,12E,16Z,19Z)-OH(14)/22:5(7Z,10Z,13Z,16Z,19Z)); PA(22:6(4Z,7Z,10Z,12E,16Z,19Z)-OH(14)/22:6(4Z,7Z,10Z,13Z,16Z,19Z)); PA(22:6(4Z,7Z,10Z,12E,16Z,19Z)-OH(14)/24:0); PA(22:6(4Z,7Z,10Z,12E,16Z,19Z)-OH(14)/24:1(15Z)); PA(22:6(4Z,7Z,10Z,12E,16Z,19Z)-OH(14)/2:0); PA(22:6(4Z,7Z,10Z,12E,16Z,19Z)-OH(14)/8:0); PA(22:6(4Z,7Z,10Z,12E,16Z,19Z)-OH(14)/a-13:0); PA(22:6(4Z,7Z,10Z,12E,16Z,19Z)-OH(14)/a-15:0); PA(22:6(4Z,7Z,10Z,12E,16Z,19Z)-OH(14)/a-17:0); PA(22:6(4Z,7Z,10Z,12E,16Z,19Z)-OH(14)/a-21:0); PA(22:6(4Z,7Z,10Z,12E,16Z,19Z)-OH(14)/a-25:0); PA(22:6(4Z,7Z,10Z,12E,16Z,19Z)-OH(14)/i-12:0); PA(22:6(4Z,7Z,10Z,12E,16Z,19Z)-OH(14)/i-13:0); PA(22:6(4Z,7Z,10Z,12E,16Z,19Z)-OH(14)/i-14:0); PA(22:6(4Z,7Z,10Z,12E,16Z,19Z)-OH(14)/i-15:0); PA(22:6(4Z,7Z,10Z,12E,16Z,19Z)-OH(14)/i-16:0); PA(22:6(4Z,7Z,10Z,12E,16Z,19Z)-OH(14)/i-17:0); PA(22:6(4Z,7Z,10Z,12E,16Z,19Z)-OH(14)/i-18:0); PA(22:6(4Z,7Z,10Z,12E,16Z,19Z)-OH(14)/i-19:0); PA(22:6(4Z,7Z,10Z,12E,16Z,19Z)-OH(14)/i-20:0); PA(22:6(4Z,7Z,10Z,12E,16Z,19Z)-OH(14)/i-21:0); PA(22:6(4Z,7Z,10Z,12E,16Z,19Z)-OH(14)/i-22:0); PA(22:6(4Z,7Z,10Z,12E,16Z,19Z)-OH(14)/i-24:0); PA(22:6(4Z,7Z,10Z,12E,16Z,19Z)-OH(14)/P-16:0); PA(22:6(4Z,7Z,10Z,13E,15E,19Z)-OH(17)/10:0); PA(22:6(4Z,7Z,10Z,13E,15E,19Z)-OH(17)/12:0); PA(22:6(4Z,7Z,10Z,13E,15E,19Z)-OH(17)/13:0); PA(22:6(4Z,7Z,10Z,13E,15E,19Z)-OH(17)/14:0); PA(22:6(4Z,7Z,10Z,13E,15E,19Z)-OH(17)/14:1(9Z)); PA(22:6(4Z,7Z,10Z,13E,15E,19Z)-OH(17)/15:0); PA(22:6(4Z,7Z,10Z,13E,15E,19Z)-OH(17)/16:0); PA(22:6(4Z,7Z,10Z,13E,15E,19Z)-OH(17)/16:1(9Z)); PA(22:6(4Z,7Z,10Z,13E,15E,19Z)-OH(17)/17:0); PA(22:6(4Z,7Z,10Z,13E,15E,19Z)-OH(17)/18:0); PA(22:6(4Z,7Z,10Z,13E,15E,19Z)-OH(17)/18:1(11Z)); PA(22:6(4Z,7Z,10Z,13E,15E,19Z)-OH(17)/18:1(9Z)); PA(22:6(4Z,7Z,10Z,13E,15E,19Z)-OH(17)/18:2(9Z,11Z)); PA(22:6(4Z,7Z,10Z,13E,15E,19Z)-OH(17)/18:2(9Z,12Z)); PA(22:6(4Z,7Z,10Z,13E,15E,19Z)-OH(17)/18:3(6Z,9Z,12Z)); PA(22:6(4Z,7Z,10Z,13E,15E,19Z)-OH(17)/18:3(9Z,12Z,15Z)); PA(22:6(4Z,7Z,10Z,13E,15E,19Z)-OH(17)/18:4(6Z,9Z,12Z,15Z)); PA(22:6(4Z,7Z,10Z,13E,15E,19Z)-OH(17)/19:0); PA(22:6(4Z,7Z,10Z,13E,15E,19Z)-OH(17)/19:2(10Z,13Z)); PA(22:6(4Z,7Z,10Z,13E,15E,19Z)-OH(17)/20:0); PA(22:6(4Z,7Z,10Z,13E,15E,19Z)-OH(17)/20:1(11Z)); PA(22:6(4Z,7Z,10Z,13E,15E,19Z)-OH(17)/20:2(11Z,14Z)); PA(22:6(4Z,7Z,10Z,13E,15E,19Z)-OH(17)/20:3(5Z,8Z,11Z)); PA(22:6(4Z,7Z,10Z,13E,15E,19Z)-OH(17)/20:3(8Z,11Z,14Z)); PA(22:6(4Z,7Z,10Z,13E,15E,19Z)-OH(17)/20:4(5Z,8Z,11Z,14Z)); PA(22:6(4Z,7Z,10Z,13E,15E,19Z)-OH(17)/20:4(8Z,11Z,14Z,17Z)); PA(22:6(4Z,7Z,10Z,13E,15E,19Z)-OH(17)/20:5(5Z,8Z,11Z,14Z,17Z)); PA(22:6(4Z,7Z,10Z,13E,15E,19Z)-OH(17)/21:0); PA(22:6(4Z,7Z,10Z,13E,15E,19Z)-OH(17)/22:0); PA(22:6(4Z,7Z,10Z,13E,15E,19Z)-OH(17)/22:1(13Z)); PA(22:6(4Z,7Z,10Z,13E,15E,19Z)-OH(17)/22:2(13Z,16Z)); PA(22:6(4Z,7Z,10Z,13E,15E,19Z)-OH(17)/22:4(7Z,10Z,13Z,16Z)); PA(22:6(4Z,7Z,10Z,13E,15E,19Z)-OH(17)/22:5(4Z,7Z,10Z,13Z,16Z)); PA(22:6(4Z,7Z,10Z,13E,15E,19Z)-OH(17)/22:5(7Z,10Z,13Z,16Z,19Z)); PA(22:6(4Z,7Z,10Z,13E,15E,19Z)-OH(17)/22:6(4Z,7Z,10Z,13Z,16Z,19Z)); PA(22:6(4Z,7Z,10Z,13E,15E,19Z)-OH(17)/24:0); PA(22:6(4Z,7Z,10Z,13E,15E,19Z)-OH(17)/24:1(15Z)); PA(22:6(4Z,7Z,10Z,13E,15E,19Z)-OH(17)/2:0); PA(22:6(4Z,7Z,10Z,13E,15E,19Z)-OH(17)/8:0); PA(22:6(4Z,7Z,10Z,13E,15E,19Z)-OH(17)/a-13:0); PA(22:6(4Z,7Z,10Z,13E,15E,19Z)-OH(17)/a-15:0); PA(22:6(4Z,7Z,10Z,13E,15E,19Z)-OH(17)/a-17:0); PA(22:6(4Z,7Z,10Z,13E,15E,19Z)-OH(17)/a-21:0); PA(22:6(4Z,7Z,10Z,13E,15E,19Z)-OH(17)/a-25:0); PA(22:6(4Z,7Z,10Z,13E,15E,19Z)-OH(17)/i-12:0); PA(22:6(4Z,7Z,10Z,13E,15E,19Z)-OH(17)/i-13:0); PA(22:6(4Z,7Z,10Z,13E,15E,19Z)-OH(17)/i-14:0); PA(22:6(4Z,7Z,10Z,13E,15E,19Z)-OH(17)/i-15:0); PA(22:6(4Z,7Z,10Z,13E,15E,19Z)-OH(17)/i-16:0); PA(22:6(4Z,7Z,10Z,13E,15E,19Z)-OH(17)/i-17:0); PA(22:6(4Z,7Z,10Z,13E,15E,19Z)-OH(17)/i-18:0); PA(22:6(4Z,7Z,10Z,13E,15E,19Z)-OH(17)/i-19:0); PA(22:6(4Z,7Z,10Z,13E,15E,19Z)-OH(17)/i-20:0); PA(22:6(4Z,7Z,10Z,13E,15E,19Z)-OH(17)/i-21:0); PA(22:6(4Z,7Z,10Z,13E,15E,19Z)-OH(17)/i-22:0); PA(22:6(4Z,7Z,10Z,13E,15E,19Z)-OH(17)/i-24:0); PA(22:6(4Z,7Z,10Z,13E,15E,19Z)-OH(17)/P-16:0); PA(22:6(4Z,7Z,10Z,13Z,16Z,19Z)/14:0); PA(22:6(4Z,7Z,10Z,13Z,16Z,19Z)/14:1(9Z)); PA(22:6(4Z,7Z,10Z,13Z,16Z,19Z)/15:0); PA(22:6(4Z,7Z,10Z,13Z,16Z,19Z)/16:0); PA(22:6(4Z,7Z,10Z,13Z,16Z,19Z)/16:1(9Z)); PA(22:6(4Z,7Z,10Z,13Z,16Z,19Z)/18:0); PA(22:6(4Z,7Z,10Z,13Z,16Z,19Z)/18:1(11Z)); PA(22:6(4Z,7Z,10Z,13Z,16Z,19Z)/18:1(12Z)-2OH(9,10)); PA(22:6(4Z,7Z,10Z,13Z,16Z,19Z)/18:1(12Z)-O(9S,10R)); PA(22:6(4Z,7Z,10Z,13Z,16Z,19Z)/18:1(9Z)); PA(22:6(4Z,7Z,10Z,13Z,16Z,19Z)/18:1(9Z)-O(12,13)); PA(22:6(4Z,7Z,10Z,13Z,16Z,19Z)/18:2(10E,12Z)+=O(9)); PA(22:6(4Z,7Z,10Z,13Z,16Z,19Z)/18:2(9Z,11E)+=O(13)); PA(22:6(4Z,7Z,10Z,13Z,16Z,19Z)/18:2(9Z,12Z)); PA(22:6(4Z,7Z,10Z,13Z,16Z,19Z)/18:3(10,12,15)-OH(9)); PA(22:6(4Z,7Z,10Z,13Z,16Z,19Z)/18:3(6Z,9Z,12Z)); PA(22:6(4Z,7Z,10Z,13Z,16Z,19Z)/18:3(9,11,15)-OH(13)); PA(22:6(4Z,7Z,10Z,13Z,16Z,19Z)/18:3(9Z,12Z,15Z)); PA(22:6(4Z,7Z,10Z,13Z,16Z,19Z)/18:4(6Z,9Z,12Z,15Z)); PA(22:6(4Z,7Z,10Z,13Z,16Z,19Z)/20:0); PA(22:6(4Z,7Z,10Z,13Z,16Z,19Z)/20:1(11Z)); PA(22:6(4Z,7Z,10Z,13Z,16Z,19Z)/20:2(11Z,14Z)); PA(22:6(4Z,7Z,10Z,13Z,16Z,19Z)/20:3(5Z,11Z,14Z)-O(8,9)); PA(22:6(4Z,7Z,10Z,13Z,16Z,19Z)/20:3(5Z,8Z,11Z)); PA(22:6(4Z,7Z,10Z,13Z,16Z,19Z)/20:3(5Z,8Z,11Z)-O(14R,15S)); PA(22:6(4Z,7Z,10Z,13Z,16Z,19Z)/20:3(5Z,8Z,14Z)-O(11S,12R)); PA(22:6(4Z,7Z,10Z,13Z,16Z,19Z)/20:3(6,8,11)-OH(5)); PA(22:6(4Z,7Z,10Z,13Z,16Z,19Z)/20:3(8Z,11Z,14Z)); PA(22:6(4Z,7Z,10Z,13Z,16Z,19Z)/20:3(8Z,11Z,14Z)-2OH(5,6)); PA(22:6(4Z,7Z,10Z,13Z,16Z,19Z)/20:3(8Z,11Z,14Z)-O(5,6)); PA(22:6(4Z,7Z,10Z,13Z,16Z,19Z)/20:4(5E,8Z,12Z,14Z)-OH(11R)); PA(22:6(4Z,7Z,10Z,13Z,16Z,19Z)/20:4(5Z,7E,11Z,14Z)-OH(9)); PA(22:6(4Z,7Z,10Z,13Z,16Z,19Z)/20:4(5Z,8Z,10E,14Z)-OH(12S)); PA(22:6(4Z,7Z,10Z,13Z,16Z,19Z)/20:4(5Z,8Z,11Z,13E)+=O(15)); PA(22:6(4Z,7Z,10Z,13Z,16Z,19Z)/20:4(5Z,8Z,11Z,13E)-OH(15S)); PA(22:6(4Z,7Z,10Z,13Z,16Z,19Z)/20:4(5Z,8Z,11Z,14Z)); PA(22:6(4Z,7Z,10Z,13Z,16Z,19Z)/20:4(5Z,8Z,11Z,14Z)-OH(16R)); PA(22:6(4Z,7Z,10Z,13Z,16Z,19Z)/20:4(5Z,8Z,11Z,14Z)-OH(17)); PA(22:6(4Z,7Z,10Z,13Z,16Z,19Z)/20:4(5Z,8Z,11Z,14Z)-OH(18R)); PA(22:6(4Z,7Z,10Z,13Z,16Z,19Z)/20:4(5Z,8Z,11Z,14Z)-OH(19S)); PA(22:6(4Z,7Z,10Z,13Z,16Z,19Z)/20:4(5Z,8Z,11Z,14Z)-OH(20)); PA(22:6(4Z,7Z,10Z,13Z,16Z,19Z)/20:4(6E,8Z,11Z,13E)-2OH(5S,15S)); PA(22:6(4Z,7Z,10Z,13Z,16Z,19Z)/20:4(6E,8Z,11Z,14Z)+=O(5)); PA(22:6(4Z,7Z,10Z,13Z,16Z,19Z)/20:4(6E,8Z,11Z,14Z)-OH(5S)); PA(22:6(4Z,7Z,10Z,13Z,16Z,19Z)/20:4(6Z,8E,10E,14Z)-2OH(5S,12R)); PA(22:6(4Z,7Z,10Z,13Z,16Z,19Z)/20:4(7E,9E,11Z,13E)-3OH(5S,6R,15S))

Protein: Diacylglycerol kinase delta (gene DGKD, UniProt Q16760, HMDBP00234, locus 2q37.1); also called 130 kDa diacylglycerol kinase, DAG kinase delta, DGK-delta, Diglyceride kinase delta (part 10 of 13)